Generated from BioCyc Pathway/Genome Database (eriwitt/HelpColForPTools): Reactions with no subsystem (part 3 of 5)
Organism: an organism or community that the file does not name
900 reactions and 413 genes.

- a [reduced flavoprotein] + 2 [corrinoid adenosyltranferase]-cob(II)inamide -> an [oxidized flavoprotein] + 2 H+ + 2 [corrinoid adenosyltranferase]-cob(I)inamide in the CCO-CYTOSOL. RXN-19338, no gene assigned.
- 2 ATP + 2 [corrinoid adenosyltranferase]-cob(I)inamide -> 2 adenosylcobinamide + 2 triphosphate + 2 a in the CCO-CYTOSOL. RXN-19343, encoded by Swol_0356.
- 2 ATP + 2 cob(II)alamin-[CblC-CblD complex] + a [reduced flavoprotein] + 2 an apo-methylmalonyl-CoA mutase -> 2 adenosylcobalamine-[methylmalonyl-CoA mutase] + 2 triphosphate + an [oxidized flavoprotein] + 2 a [cyanocobalamin reductase CblC] + 2 a [cobalamin trafficking protein CblD] in the CCO-CYTOSOL. RXN-19369 (EC 2.5.1.17), encoded by Swol_0356.
- tungstate [CCO-EXTRACELLULAR] + ATP [CCO-CYTOSOL] + H2O [CCO-CYTOSOL] -> tungstate [CCO-CYTOSOL] + ADP [CCO-CYTOSOL] + phosphate [CCO-CYTOSOL] + H+ [CCO-CYTOSOL]. tungstate transport via ABC system (EC 3.6.3.55), encoded by Swol_1631.
- (S)-3-hydroxyhexadecanoyl-CoA <-> trans-hexadec-2-enoyl-CoA + H2O in the CCO-CYTOSOL. (S)-3-Hydroxyhexadecanoyl-CoA hydro-lyase (EC 4.2.1.17), encoded by (Swol_0650) or (Swol_2566) or (Swol_0790) or (Swol_1484) or (Swol_1936) or (Swol_2031) or (Swol_2129).
- meso-diaminopimelate + NADP+ <-> (S)-2,3,4,5-tetrahydrodipicolinate + ammonium + NADPH + 2 H+ in the CCO-CYTOSOL. diaminopimelate dehydrogenase, encoded by Swol_0940.
- an N-terminal-L-methionyl-L-seryl-[protein] + H2O -> an N-terminal L-seryl-[protein] + L-methionine in the CCO-CYTOSOL. RXN-17876 (EC 3.4.11.18), encoded by (Swol_1733) or (Swol_2311).
- a cis-vaccenoyl-[acp] + 1-cis-vaccenoyl-sn-glycerol-3-phosphate -> 1,2-dicis-vaccenoyl-phosphatidate + a soluble [acyl-carrier protein] in the CCO-CYTOSOL. RXN-17015 (EC 2.3.1.51), encoded by Swol_1345.
- CTP + 1,2-dicis-vaccenoyl-phosphatidate + H+ -> CDP-1,2-dicis-vaccenoylglycerol + diphosphate in the CCO-CYTOSOL. RXN1QHI-26 (EC 2.7.7.41), encoded by Swol_0887.
- CDP-1,2-dicis-vaccenoylglycerol + L-serine <-> phosphatidylserine (1,2-dicis-vaccenoyl) + CMP + H+ in the CCO-CYTOSOL. RXN1QHI-49 (EC 2.7.8.8), encoded by Swol_1031.
- a uridine2604 in 23S rRNA <-> a pseudouridine2604 in 23S rRNA in the CCO-CYTOSOL. 23S rRNA pseudouridine2604 synthase (EC 5.4.99.21), encoded by Swol_1286.
- L-fuculose 1-phosphate <-> (S)-lactaldehyde + glycerone phosphate in the CCO-CYTOSOL. L-Fuculose-1-phosphate lactaldehyde-lyase (EC 4.1.2.17), encoded by Swol_0780.
- beta-D-fructofuranose 1-phosphate <-> glycerone phosphate + D-glyceraldehyde in the CCO-CYTOSOL. D-Fructose 1-phosphate D-glyceraldehyde-3-phosphate-lyase (EC 4.1.2.13), encoded by Swol_2411.
- glycerone phosphate + NADH + H+ -> sn-glycerol 3-phosphate + NAD+ in the CCO-CYTOSOL. 1.1.1.8-RXN, encoded by Swol_1323.
- 3-[(5'-methylthio)pentyl]malate + NAD+ -> 8-(methylthio)-2-oxooctanoate + CO2 + NADH in the CCO-CYTOSOL. 3-(5'-methylthio)pentylmalate oxidoreductase (decarboxylating) (EC 1.1.1.85), encoded by Swol_2140.
- (2E,6Z,9Z,12Z,15Z,18Z,21Z)-tetracosaheptaenoyl-CoA + H2O -> (3S,6Z,9Z,12Z,15Z,18Z,21Z)-3-hydroxytetracosahexaenoyl-CoA in the CCO-CYTOSOL. RXN-16135 (EC 4.2.1.17), encoded by (Swol_2129) or (Swol_2031) or (Swol_1936) or (Swol_1484) or (Swol_0790) or (Swol_2566) or (Swol_0650).
- (3S,6Z,9Z,12Z,15Z,18Z,21Z)-3-hydroxytetracosahexaenoyl-CoA + NAD+ -> (6Z,9Z,12Z,15Z,18Z,21Z)-3-oxotetracosahexaenoyl-CoA + NADH + H+ in the CCO-CYTOSOL. RXN-16136 (EC 1.1.1.-), encoded by (Swol_2030) or (Swol_1935) or (Swol_1485) or (Swol_1171) or (Swol_0791) or (Swol_0435) or (Swol_0307).
- (6Z,9Z,12Z,15Z,18Z,21Z)-3-oxotetracosahexaenoyl-CoA + coenzyme A -> (4Z,7Z,10Z,13Z,16Z,19Z)-docosahexaenoyl-CoA + acetyl-CoA in the CCO-CYTOSOL. rxn07727 (EC 2.3.1.16), encoded by Swol_2051.
- ATP [CCO-CYTOSOL] + biotin [CCO-EXTRACELLULAR] + H2O [CCO-CYTOSOL] -> ADP [CCO-CYTOSOL] + biotin [CCO-CYTOSOL] + H+ [CCO-CYTOSOL] + phosphate [CCO-CYTOSOL]. TRANS-RXN1QHI-21, encoded by (Swol_0804) or (Swol_0250) or (Swol_0108).
- histidinol + 2 NAD+ + H2O -> L-histidine + 2 NADH + 3 H+ in the CCO-CYTOSOL. L-Histidinol:NAD+ oxidoreductase (EC 1.1.1.23), encoded by Swol_1768.
- a beta-D-galactoside + H2O -> a non galactosylated galactose acceptor + beta-D-galactose in the CCO-CYTOSOL. 3.2.1.23-RXN-Beta-D-Galactosides/WATER//Non-Galactosylated-Galactose-Acceptors/GALACTOSE.76., encoded by Swol_1899.
- a beta-D-galactoside + H2O -> a non galactosylated galactose acceptor + Galactose in the CCO-CYTOSOL. 3.2.1.23-RXN, encoded by Swol_1899.
- an apo-[EntB aryl-carrier protein] + coenzyme A -> a holo-[EntB aryl-carrier protein] + adenosine 3',5'-bisphosphate + H+ in the CCO-CYTOSOL. ENTDB-RXN (EC 2.7.8.7), encoded by Swol_1885.
- Na+ [CCO-CYTOSOL] + ATP [CCO-CYTOSOL] + H2O [CCO-CYTOSOL] <-> Na+ [CCO-EXTRACELLULAR] + ADP [CCO-CYTOSOL] + phosphate [CCO-CYTOSOL] + H+ [CCO-CYTOSOL]. 3.6.3.15-RXN, encoded by (Swol_0852) or (Swol_2382) or (Swol_2383) or (Swol_2384).
- NAD+ + ATP <-> H+ + NADP+ + ADP in the CCO-CYTOSOL. ATP:NAD+ 2'-phosphotransferase (EC 2.7.1.23), encoded by Swol_0584.
- butanoate [CCO-EXTRACELLULAR] <-> butanoate [CCO-CYTOSOL]. TRANS-RXN1QHI-33, no gene assigned.
- butanoate + coenzyme A + ATP -> butanoyl-CoA + AMP + diphosphate in the CCO-CYTOSOL. Butanoate:CoA ligase (AMP-forming) (EC 6.2.1.2), encoded by Swol_1144.
- H2 [CCO-CYTOSOL] <-> H2 [CCO-EXTRACELLULAR]. TRANS-RXN1QHI-39, no gene assigned.
- a (9Z)-3-oxooctacos-9-enoyl-[acp] + NADPH + H+ -> a cis-delta9-3-hydroxyC28:1-[acp] + NADP+ in the CCO-CYTOSOL. cis-delta9-3-oxo-C28:1-[acyl-carrier protein] reductase (EC 1.1.1.-), encoded by (Swol_1910) or (Swol_1850).
- lactose + H2O -> beta-D-galactose + beta-D-glucopyranose in the CCO-CYTOSOL. BETAGALACTOSID-RXN-CPD-15972/WATER//GALACTOSE/GLC.31. (EC 3.2.1.23, 3.2.1.108), encoded by Swol_1899.
- lactose + H2O -> beta-D-galactose + alpha-D-glucopyranose in the CCO-CYTOSOL. BETAGALACTOSID-RXN-CPD-15972/WATER//GALACTOSE/ALPHA-GLUCOSE.41. (EC 3.2.1.23, 3.2.1.108), encoded by Swol_1899.
- lactose + H2O -> beta-D-galactose + D-glucopyranose in the CCO-CYTOSOL. Lactase (EC 3.2.1.23, 3.2.1.108), encoded by Swol_1899.
- a (2R)-2-hydroxy even numbered straight chain 2,3,4-saturated fatty acid + ATP + coenzyme A -> a (R)-2-hydroxy even numbered straight chain 2,3,4-saturated fatty acyl CoA + AMP + diphosphate in the CCO-CYTOSOL. straight chain (R)-2-hydroxy fatty acyl-CoA ligase (EC 6.2.1.-), encoded by Swol_1144.
- (25S)-3-oxocholest-4-en-26-oate + ATP + coenzyme A -> (25S)-3-oxocholest-4-en-26-oyl-CoA + AMP + diphosphate in the CCO-CYTOSOL. 3-oxocholest-4-en-26-oate:CoA ligase (EC 6.2.1.42), encoded by Swol_1144.
- all-trans-octaprenyl diphosphate + 4-hydroxybenzoate -> 3-octaprenyl-4-hydroxybenzoate + diphosphate in the CCO-CYTOSOL. 4OHBENZOATE-OCTAPRENYLTRANSFER-RXN (EC 2.5.1.39), encoded by Swol_0678.
- H+ + 3-octaprenyl-4-hydroxybenzoate <-> 2-octaprenylphenol + CO2 in the CCO-CYTOSOL. 3-OCTAPRENYL-4-OHBENZOATE-DECARBOX-RXN (EC 4.1.1.98), encoded by (Swol_0679) or (Swol_0677).
- 2-octaprenylphenol + oxygen + NADPH + H+ -> 3-(all-trans-octaprenyl)benzene-1,2-diol + H2O + NADP+ in the CCO-CYTOSOL. 2-OCTAPRENYLPHENOL-HYDROX-RXN (EC 1.14.13.-), encoded by (Swol_0342) or (Swol_1207).
- L-tartrate -> oxaloacetate + H2O in the CCO-CYTOSOL. (R,R)-Tartrate hydro-lyase (EC 4.2.1.32), encoded by (Swol_1628) or (Swol_1629).
- a [protein]-L-glutamine + H2O <-> a [protein]-alpha-L-glutamate + ammonium in the CCO-CYTOSOL. destabilase (EC 3.5.1.44), encoded by (Swol_0873) or (Swol_0877) or (Swol_1329) or (Swol_1449).
- S-adenosyl-L-methionine + a [protein]-alpha-L-glutamate -> S-adenosyl-L-homocysteine + a [protein]-L-glutamate-O5-methyl-ester in the CCO-CYTOSOL. CHER-RXN (EC 2.1.1.80), encoded by (Swol_0695) or (Swol_1330) or (Swol_1457).
- a [protein]-L-glutamate-O5-methyl-ester + H2O -> a [protein]-alpha-L-glutamate + methanol + H+ in the CCO-CYTOSOL. CheB methylesterase (EC 3.1.1.61), encoded by (Swol_0873) or (Swol_1329) or (Swol_1449).
- maltose [CCO-EXTRACELLULAR] + ATP [CCO-CYTOSOL] + H2O [CCO-CYTOSOL] -> maltose [CCO-CYTOSOL] + ADP [CCO-CYTOSOL] + phosphate [CCO-CYTOSOL] + H+ [CCO-CYTOSOL]. RXN1QHI-2-MALTOSE/ATP/WATER//MALTOSE/ADP/Pi/PROTON.41., encoded by Swol_0409.
- guanosine 3'-monophosphate + H2O -> guanosine + phosphate in the CCO-CYTOSOL. Guanosine 3'-phosphate phosphohydrolase (EC 3.1.3.6), encoded by Swol_1150.
- 3-[(3aS,4S,7aS)-7a-methyl-1,5-dioxo-octahydro-1H-inden-4-yl]propanoate + ATP + coenzyme A -> 3-[(3aS,4S,7aS)-7a-methyl-1,5-dioxo-octahydro-1H-inden-4-yl]propanoyl-CoA + AMP + diphosphate in the CCO-CYTOSOL. 3-[(3aS,4S,7aS)-7a-methyl-1,5-dioxo-octahydro-1H-inden-4-yl]propanoyl-CoA ligase (EC 6.2.1.41), encoded by Swol_1144.
- reduced riboflavin + NADP+ <-> 2 H+ + riboflavin + NADPH in the CCO-CYTOSOL. reduced-riboflavin:NADP+ oxidoreductase (EC 1.5.1.30), encoded by (Swol_1510) or (Swol_1523).
- hydrogen sulfide [CCO-CYTOSOL] <-> hydrogen sulfide [CCO-EXTRACELLULAR]. h2s transport, no gene assigned.
- (2E)-dec-2-enoyl-CoA + H2O -> (S)-3-hydroxydecanoyl-CoA in the CCO-CYTOSOL. (S)-Hydroxydecanoyl-CoA hydro-lyase (EC 4.2.1.17), encoded by (Swol_2129) or (Swol_2031) or (Swol_1936) or (Swol_1484) or (Swol_0790) or (Swol_2566) or (Swol_0650).
- 2E)-tetradec-2-enoyl-CoA + H2O -> (S)-3-hydroxytetradecanoyl-CoA in the CCO-CYTOSOL. trans-tetradec-2-enoyl-CoA hydratase (EC 4.2.1.17), encoded by (Swol_2129) or (Swol_2031) or (Swol_1936) or (Swol_1484) or (Swol_0790) or (Swol_2566) or (Swol_0650).
- (S)-3-hydroxytetradecanoyl-CoA + NAD+ -> 3-oxo-myristoyl-CoA + NADH + H+ in the CCO-CYTOSOL. RXN-12507, encoded by (Swol_2030) or (Swol_1935) or (Swol_1485) or (Swol_1171) or (Swol_0791) or (Swol_0435) or (Swol_0307).
- 3-oxo-myristoyl-CoA + coenzyme A -> lauroyl-CoA + acetyl-CoA in the CCO-CYTOSOL. Lauroyl-CoA:acetyl-CoA C-acyltransferase (EC 2.3.1.16), encoded by (Swol_2051) or (Swol_1486).
- H2O + ATP -> H+ + diphosphate + AMP in the CCO-CYTOSOL. ATP pyrophosphohydrolase (EC 3.6.1.8), encoded by Swol_0082.
- 2-amino-6-[1-hydroxyethyl]-7-methyl-7,8-dihydropterin + ATP <-> [1-(2-amino-7-methyl-4-oxo-7,8-dihydro-3H-pteridin-6-yl)]ethyl diphosphate + AMP + H+ in the CCO-CYTOSOL. RXN-15733 (EC 2.7.6.3), encoded by Swol_0099.
- 4-(beta-D-ribofuranosyl)aminobenzene-5'-phosphate + [1-(2-amino-7-methyl-4-oxo-7,8-dihydro-3H-pteridin-6-yl)]ethyl diphosphate -> [1-(2-amino-7-methyl-4-oxo-7,8-dihydro-3H-pteridin-6-yl)]ethyl-4-(beta-D-ribofuranosyl)aminobenzene 5'-phosphate + diphosphate in the CCO-CYTOSOL. RXN-15734 (EC 2.5.1.105), encoded by Swol_0924.
- adenosylcob(III)alamin-[corrinoid adenosyltranferase] + an apo-methylmalonyl-CoA mutase + H+ -> adenosylcobalamine-[methylmalonyl-CoA mutase] + a in the CCO-CYTOSOL. RXN-19364, encoded by Swol_0356.
- oleate [CCO-EXTRACELLULAR] + ATP [CCO-CYTOSOL] + coenzyme A [CCO-CYTOSOL] + H+ [CCO-EXTRACELLULAR] -> oleoyl-CoA [CCO-CYTOSOL] + AMP [CCO-CYTOSOL] + diphosphate [CCO-CYTOSOL] + H+ [CCO-CYTOSOL]. RXN0-7239 (EC 6.2.1.3), encoded by Swol_1144.
- all-trans-hexaprenyl diphosphate + 4-hydroxybenzoate -> 3-hexaprenyl-4-hydroxybenzoate + diphosphate in the CCO-CYTOSOL. rxn03894 (EC 2.5.1.39), encoded by Swol_0678.
- hexanoate [CCO-EXTRACELLULAR] <-> hexanoate [CCO-CYTOSOL]. TRANS-RXN1QHI-34, no gene assigned.
- 3-oxopentanoyl-CoA + coenzyme A -> acetyl-CoA + propanoyl-CoA in the CCO-CYTOSOL. RXN-12561 (EC 2.3.1.9), encoded by (Swol_0308) or (Swol_0675) or (Swol_0789) or (Swol_1934) or (Swol_2051) or (Swol_1486).
- S-adenosyl-L-methionine + a 5-aminomethyl-2-thiouridine34 in tRNA -> S-adenosyl-L-homocysteine + a 5-methylaminomethyl-2-thiouridine34 in tRNA + H+ in the CCO-CYTOSOL. tRNA (5-methylaminomethyl-2-thiouridylate)-methyltransferase (EC 2.1.1.61), encoded by Swol_0464.
- 2-deoxy-alpha-D-ribose 1-phosphate <-> 2-deoxy-D-ribose 5-phosphate in the CCO-CYTOSOL. D-deoxyribose 1,5-phosphomutase (EC 5.4.2.7), encoded by Swol_0608.
- 2-deoxy-D-ribose 5-phosphate <-> acetaldehyde + D-glyceraldehyde 3-phosphate in the CCO-CYTOSOL. 2-deoxy-D-ribose-5-phosphate acetaldehyde-lyase (EC 4.1.2.4), encoded by Swol_1560.
- norfuraneol + acetaldehyde -> (2E)-2-ethylidene-4-hydroxy-5-methyl-3(2H)-furanone + H2O in the CCO-CYTOSOL. RXN-9560, no gene assigned.
- (1S,2R)-1-C-(indol-3-yl)glycerol 3-phosphate + L-serine <-> L-tryptophan + H2O + D-glyceraldehyde 3-phosphate in the CCO-CYTOSOL. L-Serine hydro-lyase (adding indoleglycerol-phosphate) (EC 4.2.1.20), encoded by (Swol_0644) or (Swol_0362) or (Swol_0361).
- molybdate [CCO-EXTRACELLULAR] + ATP [CCO-CYTOSOL] + H2O [CCO-CYTOSOL] -> molybdate [CCO-CYTOSOL] + ADP [CCO-CYTOSOL] + phosphate [CCO-CYTOSOL] + H+ [CCO-CYTOSOL]. 3.6.3.29-RXN, encoded by Swol_1554.
- S-(methyl-5-thio-alpha-D-ribose 1-phosphate <-> 5-(methylthio)ribulose 1-phosphate in the CCO-CYTOSOL. 5.3.1.23-RXN, encoded by Swol_0779.
- S-adenosyl-L-methionine + a uracil54 in tRNA -> a 5-methyluracil54 in tRNA + S-adenosyl-L-homocysteine + H+ in the CCO-CYTOSOL. 5-methyluridine54 tRNA methyltransferase (EC 2.1.1.35), encoded by Swol_2225.
- an N-terminal-L-methionyl-L-valyl-[protein] + H2O -> an N-terminal L-valyl-[protein] + L-methionine in the CCO-CYTOSOL. RXN-17878 (EC 3.4.11.18), encoded by (Swol_1733) or (Swol_2311).
- bis(molybdenum cofactor) + 2 GTP + 2 H+ -> bis(guanylyl molybdopterin cofactor) + 2 diphosphate in the CCO-CYTOSOL. RXN-16456 (EC 2.7.7.77), encoded by Swol_1342.
- (S)-3-hydroxybutanoyl-CoA + NADP+ <-> acetoacetyl-CoA + NADPH + H+ in the CCO-CYTOSOL. 3-HYDROXYBUTYRYL-COA-DEHYDROGENASE-RXN (EC 1.1.1.157), encoded by (Swol_0307) or (Swol_0435) or (Swol_0791) or (Swol_1171) or (Swol_1485) or (Swol_1935) or (Swol_2030).
- ditrans,octacis-undecaprenyldiphospho-[(N-acetyl-beta-D-glucosaminyl)-(1,4)-]-N-acetyl-alpha-D-muramoyl-L-alanyl-gamma-D-glutamyl-meso-2,6-diaminopimeloyl-D-alanyl-D-alanine + H2O -> ditrans,octacis-undecaprenyldiphospho-N-acetyl-(N-acetylglucosaminyl)muramate + L-alanyl-gamma-D-glutamyl-meso-2,6-diaminopimeloyl-D-alanyl-D-alanine in the CCO-CYTOSOL. 3.4.24.32-RXN-C6/WATER//CPD-15797/CPD0-1085.30. (EC 3.5.1.28), encoded by (Swol_0126) or (Swol_2295).
- acetyl phosphate + ammonium + an oxidized thioredoxin + H2O <-> glycine + phosphate + a reduced thioredoxin + H+ in the CCO-CYTOSOL. acetyl-phosphate ammonia:thioredoxin disulfide oxidoreductase (glycine-forming) (EC 1.21.4.2), encoded by Swol_0518.
- alpha-D-ribofuranose + glycine -> norfuraneol + glycine + 2 H2O in the CCO-CYTOSOL. RXN-18819-CPD-10330/GLY//CPD-10204/GLY/WATER.35., no gene assigned.
- aldehydo-D-ribose + glycine -> norfuraneol + glycine + 2 H2O in the CCO-CYTOSOL. RXN-18819-CPD-15818/GLY//CPD-10204/GLY/WATER.35., no gene assigned.
- beta-D-ribofuranose + glycine -> norfuraneol + glycine + 2 H2O in the CCO-CYTOSOL. RXN-18819-CPD0-1108/GLY//CPD-10204/GLY/WATER.35., no gene assigned.
- D-ribose + glycine -> norfuraneol + 2 H2O + glycine in the CCO-CYTOSOL. RXN-18819, no gene assigned.
- a nucleoside 3',5'-bisphosphate + H2O <-> a nucleoside 5'-monophosphate + phosphate in the CCO-CYTOSOL. RXN-16009 (EC 3.1.3.97), encoded by Swol_1248.
- (2E,9Z)-octadecenoyl-CoA + H2O -> (S)-3-hydroxy-(9Z)-octadecenoyl-CoA in the CCO-CYTOSOL. RXN-17776 (EC 4.2.1.17), encoded by (Swol_2129) or (Swol_2031) or (Swol_1936) or (Swol_1484) or (Swol_0790) or (Swol_2566) or (Swol_0650).
- NAD+ + (S)-3-hydroxy-(9Z)-octadecenoyl-CoA -> NADH + H+ + 3-oxo-(9Z)-octadecenoyl-CoA in the CCO-CYTOSOL. RXN-17777 (EC 1.1.1.35), encoded by (Swol_2030) or (Swol_1935) or (Swol_1485) or (Swol_1171) or (Swol_0791) or (Swol_0435) or (Swol_0307).
- 3-oxo-(9Z)-octadecenoyl-CoA + coenzyme A -> (7Z)-hexadecenoyl-CoA + acetyl-CoA in the CCO-CYTOSOL. RXN-17778 (EC 2.3.1.16), encoded by (Swol_2051) or (Swol_1486).
- 3-ethylmalate + NAD+ -> 2-oxovalerate + CO2 + NADH in the CCO-CYTOSOL. RXN-14986 (EC 1.1.1.85), encoded by Swol_2140.
- Ca2+ [CCO-EXTRACELLULAR] + ATP [CCO-EXTRACELLULAR] + H2O [CCO-EXTRACELLULAR] -> Ca2+ [CCO-CYTOSOL] + ADP [CCO-EXTRACELLULAR] + phosphate [CCO-EXTRACELLULAR] + H+ [CCO-EXTRACELLULAR]. 3.6.3.8-RXN, encoded by (Swol_0623) or (Swol_1240).
- a peptide with an N-terminal L-alanine + H2O -> L-alanine + a peptide + H+ in the CCO-CYTOSOL. 3.4.11.2-RXN (EC 3.4.11.14), encoded by Swol_2423.
- ATP + CMP <-> ADP + CDP in the CCO-CYTOSOL. ATP:CMP phosphotransferase (EC 2.7.4.14, 2.7.4.25), encoded by Swol_1346.
- ATP [CCO-CYTOSOL] + L-arginine [CCO-EXTRACELLULAR] + H2O [CCO-CYTOSOL] -> ADP [CCO-CYTOSOL] + phosphate [CCO-CYTOSOL] + L-arginine [CCO-CYTOSOL] + H+ [CCO-CYTOSOL]. L-Arginine-ABC transport (EC 3.6.3.21), encoded by (Swol_0314) or (Swol_1072) or (Swol_1740).
- H2O + an N-modified aminoacyl-[tRNA] -> an uncharged tRNA + an N-modified amino acid + H+ in the CCO-CYTOSOL. N-substituted aminoacyl transfer RNA hydrolase (EC 3.1.1.29), encoded by Swol_0070.
- 2 ATP + 2 cob(II)alamin + a [reduced flavoprotein] -> 2 adenosylcobalamin + 2 triphosphate + an [oxidized flavoprotein] + 2 H+ in the CCO-CYTOSOL. RXN-19335 (EC 2.5.1.17), encoded by Swol_0356.
- linoleate + coenzyme A + ATP -> linoleoyl-CoA + diphosphate + AMP in the CCO-CYTOSOL. RXN-9673 (EC 6.2.1.3), encoded by Swol_1144.
- (2E,11Z)-octadecenoyl-CoA + H2O -> (S)-3-hydroxy-(11Z)-octadecenoyl-CoA in the CCO-CYTOSOL. RXN-17785 (EC 4.2.1.17), encoded by (Swol_0650) or (Swol_2566) or (Swol_0790) or (Swol_1484) or (Swol_1936) or (Swol_2031) or (Swol_2129).
- (S)-3-hydroxy-(11Z)-octadecenoyl-CoA + NAD+ -> 3-oxo-(11Z)-octadecenoyl-CoA + NADH + H+ in the CCO-CYTOSOL. RXN-17786 (EC 1.1.1.35), encoded by (Swol_0307) or (Swol_0435) or (Swol_0791) or (Swol_1171) or (Swol_1485) or (Swol_1935) or (Swol_2030).
- coenzyme A + 3-oxo-(11Z)-octadecenoyl-CoA -> acetyl-CoA + palmitoleoyl-CoA in the CCO-CYTOSOL. RXN-17787 (EC 2.3.1.16), encoded by (Swol_2051) or (Swol_1486).
- palmitoleoyl-CoA + 1-cis-vaccenoyl-sn-glycerol-3-phosphate -> 1-cis-vaccenoyl-2-palmitoleoyl-sn-glycerol-3-phosphate + coenzyme A in the CCO-CYTOSOL. RXN-17009 (EC 2.3.1.51), encoded by Swol_1345.
- a (7Z,10Z,13Z,16Z,19Z)-3-oxodocosa-7,10,13,16,19-pentaenoyl-[acp] + NADPH + H+ -> a (3R,7Z,10Z,13Z,16Z,19Z)-3-hydroxydocosa-7,10,13,16,19-pentaenoyl-[acp] + NADP+ in the CCO-CYTOSOL. RXN-13008 (EC 2.3.1.86), encoded by (Swol_1910) or (Swol_1850).
- ATP + a 1,2-diacyl-sn-glycerol -> H+ + a 1,2-diacyl-sn-glycerol 3-phosphate + ADP in the CCO-CYTOSOL. 1,2-diacylglycerol kinase (ambiguous) (EC 2.7.1.107), encoded by Swol_1563.
- N,N'-diacetylchitobiose + H2O -> N-acetyl-beta-D-glucosaminyl-(1->4)-D-glucosamine + acetate in the CCO-CYTOSOL. 2-(acetylamino)-4-O-[2-(acetylamino)-2-deoxy-beta-D-glucopyranosyl]-2-deoxy-D-glucopyranose acetylhydrolase (EC 3.5.1.105), encoded by Swol_2271.
- (5Z,8Z,11Z,14Z,17Z)-icosapentaenoate + ATP + coenzyme A -> (5Z,8Z,11Z,14Z,17Z)-icosapentaenoyl-CoA + diphosphate + AMP in the CCO-CYTOSOL. RXN-12978 (EC 6.2.1.3), encoded by Swol_1144.
- di-trans,octa-cis-undecaprenol + ATP -> H+ + di-trans,octa-cis-undecaprenyl phosphate + ADP in the CCO-CYTOSOL. ATP:undecaprenol phosphotransferase (EC 2.7.1.66), encoded by Swol_1563.
- UDP-N-acetyl-alpha-D-muramoyl-L-alanyl-gamma-D-glutamyl-L-lysyl-D-alanyl-D-alanine + di-trans,octa-cis-undecaprenyl phosphate <-> undecaprenyl-diphospho-N-acetylmuramoyl-L-alanyl-gamma-D-glutamyl-L-lysyl- D-alanyl-D-alanine + UMP in the CCO-CYTOSOL. MraY transferase (EC 2.7.8.13), encoded by Swol_0823.
- undecaprenyl-diphospho-N-acetylmuramoyl-L-alanyl-gamma-D-glutamyl-L-lysyl- D-alanyl-D-alanine + UDP-N-acetyl-alpha-D-glucosamine <-> H+ + ditrans,octacis-undecaprenyldiphospho-N-acetyl-(N-acetyl-beta-D-glucosaminyl)muramoyl-L-alanyl-gamma-D-glutamyl-L-lysyl-D-alanyl-D-alanine + UDP in the CCO-CYTOSOL. MurG transferase (EC 2.4.1.227), encoded by Swol_0826.
- ditrans,octacis-undecaprenyldiphospho-N-acetyl-(N-acetyl-beta-D-glucosaminyl)muramoyl-L-alanyl-gamma-D-glutamyl-L-lysyl-D-alanyl-D-alanine + H2O -> ditrans,octacis-undecaprenyldiphospho-N-acetyl-(N-acetylglucosaminyl)muramate + L-alanyl-gamma-D-glutamyl-L-lysyl-D-alanyl-D-alanine in the CCO-CYTOSOL. 3.4.24.32-RXN-CPD-7695/WATER//CPD-15797/CPD-15384.36. (EC 3.5.1.28), encoded by (Swol_0126) or (Swol_2295).
- uridine + ATP <-> H+ + UMP + ADP in the CCO-CYTOSOL. ATP:uridine 5'-phosphotransferase (EC 2.7.1.48), encoded by Swol_1101.
- UDP-N-acetyl-alpha-D-glucosamine + trans,octacis-decaprenyl phosphate <-> N-acetyl-alpha-D-glucosaminyl-diphospho-trans,octacis-decaprenol + UMP in the CCO-CYTOSOL. RXN-6380 (EC 2.7.8.35), encoded by Swol_0124.
- UDP-N-acetyl-alpha-D-muramoyl-L-alanyl-gamma-D-glutamyl-L-lysyl-D-alanine + di-trans,octa-cis-undecaprenyl phosphate <-> undecaprenyl-diphospho-N-acetylmuramoyl-L-alanyl-gamma-D-glutamyl-L-lysyl- D-alanine + UMP in the CCO-CYTOSOL. RXN-11347 (EC 2.7.8.13), encoded by Swol_0823.
- undecaprenyl-diphospho-N-acetylmuramoyl-L-alanyl-gamma-D-glutamyl-L-lysyl- D-alanine + UDP-N-acetyl-alpha-D-glucosamine <-> H+ + ditrans,octacis-undecaprenyldiphospho-N-acetyl-(N-acetylglucosaminyl)muramoyl-L-alanyl-gamma-D-glutamyl-L-lysyl-D-alanine + UDP in the CCO-CYTOSOL. RXN-11346 (EC 2.4.1.227), encoded by Swol_0826.
- UDP-N-acetyl-alpha-D-glucosamine + di-trans,octa-cis-undecaprenyl phosphate <-> N-acetyl-alpha-D-glucosaminyldiphospho-ditrans,octacis-undecaprenol + UMP in the CCO-CYTOSOL. UDP-N-acetylglucosamine:undecaprenylphosphate N-acetylglucosamine -1-phosphate transferase (EC 2.7.8.33), encoded by Swol_0124.
- UDP-N-acetyl-alpha-D-mannosamine + N-acetyl-alpha-D-glucosaminyldiphospho-ditrans,octacis-undecaprenol -> ManNAc-GlcNAc-PP-undecaprenol + UDP + H+ in the CCO-CYTOSOL. UDP-N-acetyl-D-mannosamine:N-acetyl-beta-D- (EC 2.4.1.187), encoded by Swol_2372.
- UMP + H2O -> uridine + phosphate in the CCO-CYTOSOL. Uridine 5'-monophosphate phosphohydrolase (EC 3.1.3.5), encoded by (Swol_1150) or (Swol_1594).
- uridine + GTP -> H+ + UMP + GDP in the CCO-CYTOSOL. GTP:uridine 5'-phosphotransferase (EC 2.7.1.48), encoded by Swol_1101.
- a [lipoyl-carrier protein] N6-dihydrolipoyl-L-lysine + NAD+ -> a [lipoyl-carrier protein]-N6-lipoyl-L-lysine + NADH + H+ in the CCO-CYTOSOL. 1.8.1.4-RXN, encoded by Swol_1978.
- (3R,5S)-3-hydroxy-1-pyrroline-5-carboxylate + NADPH + 2 H+ -> trans-4-hydroxy-L-proline + NADP+ in the CCO-CYTOSOL. RXN66-546-4-HYDROXY-L-PROLINE/NADP//PYRROLINE-HYDROXY-CARBOXYLATE/NADPH/PROTON.69. (EC 1.5.1.2), encoded by Swol_0955.
- (3R,5S)-3-hydroxy-1-pyrroline-5-carboxylate + NADH + 2 H+ -> trans-4-hydroxy-L-proline + NAD+ in the CCO-CYTOSOL. RXN66-546-4-HYDROXY-L-PROLINE/NAD//PYRROLINE-HYDROXY-CARBOXYLATE/NADH/PROTON.67. (EC 1.5.1.2), encoded by Swol_0955.
- 3-[(4'-methylthio)butyl]malate + NAD+ <-> 3-isopropyl-7-(methylthio)-2-oxoheptanoate + NADH + H+ in the CCO-CYTOSOL. RXN-18206, encoded by Swol_2140.
- 3-isopropyl-7-(methylthio)-2-oxoheptanoate + H+ -> 7-(methylthio)-2-oxoheptanoate + CO2 in the CCO-CYTOSOL. RXN-18207, no gene assigned.
- a cis-delta13-3-oxo-C32:1-[acp] + NADPH + H+ -> a cis-delta13-3-hydroxyC32:1-[acp] + NADP+ in the CCO-CYTOSOL. cis-delta13-3-oxo-C32:1-[acyl-carrier protein] reductase (EC 1.1.1.-), encoded by (Swol_1910) or (Swol_1850).
- a guanine34 in tRNA + preQ1 <-> a 7-aminomethyl-7-deazaguanosine34 in tRNA + guanine in the CCO-CYTOSOL. Q-insertase (EC 2.4.2.29), encoded by Swol_1428.
- GMP + diphosphate <-> guanine + 5-phospho-alpha-D-ribose 1-diphosphate in the CCO-CYTOSOL. GMP:pyrophosphate phosphoribosyltransferase (EC 2.4.2.8), encoded by Swol_1785.
- hypoxanthine + 5-phospho-alpha-D-ribose 1-diphosphate -> IMP + diphosphate in the CCO-CYTOSOL. IMP:pyrophosphate phosphoribosyltransferase (EC 2.4.2.8), encoded by Swol_1785.
- a peptide with an N-terminal L-aspartate + H2O -> L-aspartate + a peptide + H+ in the CCO-CYTOSOL. 3.4.11.21-RXN, encoded by Swol_2543.
- (2E,9Z)-hexadecenoyl-CoA + H2O -> (S)-3-hydroxy-(9Z)-hexadecenoyl-CoA in the CCO-CYTOSOL. RXN-17789 (EC 4.2.1.17), encoded by (Swol_0650) or (Swol_2566) or (Swol_0790) or (Swol_1484) or (Swol_1936) or (Swol_2031) or (Swol_2129).
- (S)-3-hydroxy-(9Z)-hexadecenoyl-CoA + NAD+ -> 3-oxo-(9Z)-hexadecenoyl-CoA + NADH + H+ in the CCO-CYTOSOL. RXN-17790 (EC 1.1.1.35), encoded by (Swol_0307) or (Swol_0435) or (Swol_0791) or (Swol_1171) or (Swol_1485) or (Swol_1935) or (Swol_2030).
- coenzyme A + 3-oxo-(9Z)-hexadecenoyl-CoA -> acetyl-CoA + (7Z)-tetradecenoyl-CoA in the CCO-CYTOSOL. RXN-17791 (EC 2.3.1.16), encoded by (Swol_2051) or (Swol_1486).
- 3-[(3'-methylthio)propyl]malate + NAD+ <-> 3-isopropyl-6-(methylthio)-2-oxohexanoate + NADH + H+ in the CCO-CYTOSOL. RXN-18208, encoded by Swol_2140.
- 3-isopropyl-6-(methylthio)-2-oxohexanoate + H+ -> 6-(methylthio)-2-oxohexanoate + CO2 in the CCO-CYTOSOL. RXN-18209, no gene assigned.
- UDP-alpha-D-glucose + a 1,2-diacyl-sn-glycerol <-> a 1,2-diacyl-3-O-(beta-D-glucopyranosyl)-sn-glycerol + UDP + H+ in the CCO-CYTOSOL. UDPglucose:1,2-diacylglycerol 3-D-glucosyltransferase (EC 2.4.1.336), encoded by Swol_0965.
- L-lysine [CCO-EXTRACELLULAR] + ATP [CCO-CYTOSOL] + H2O [CCO-CYTOSOL] -> L-lysine [CCO-CYTOSOL] + ADP [CCO-CYTOSOL] + phosphate [CCO-CYTOSOL] + H+ [CCO-CYTOSOL]. L-Lysine-ABC transport (EC 3.6.3.21), encoded by (Swol_0314) or (Swol_1072) or (Swol_1740).
- a cytidine34 in tRNAIle2 + L-lysine + ATP -> a lysidine34 in tRNAIle2 + AMP + diphosphate + 2 H+ in the CCO-CYTOSOL. L-lysine:[tRNAIle2]-cytidine34 ligase (AMP-forming) (EC 6.3.4.19), encoded by Swol_0094.
- L-lysine -> L-beta-lysine in the CCO-CYTOSOL. L-Lysine 2,3-aminomutase (EC 5.4.3.2), encoded by Swol_1121.
- decaprenyl-diphospho-N-acetylmuramoyl-pentapeptide + UDP-N-acetyl-alpha-D-glucosamine <-> H+ + decaprenyl-pyrophosphoryl-(N-acetylglucosamine)-N-acetylmuramyl-(pentapeptide) + UDP in the CCO-CYTOSOL. RXN-11029 (EC 2.4.1.227), encoded by Swol_0826.
- an N-terminal-L-methionyl-L-threonyl-[protein] + H2O -> an N-terminal L-threonyl-[protein] + L-methionine in the CCO-CYTOSOL. RXN-17877 (EC 3.4.11.18), encoded by (Swol_1733) or (Swol_2311).
- Co2+ [CCO-EXTRACELLULAR] + ATP [CCO-CYTOSOL] + H2O [CCO-CYTOSOL] -> Co2+ [CCO-CYTOSOL] + ADP [CCO-CYTOSOL] + phosphate [CCO-CYTOSOL] + H+ [CCO-CYTOSOL]. RXN1QHI-22, encoded by (Swol_1947 and Swol_1948 and Swol_1949 and Swol_1950 and Swol_1951) or (Swol_2300) or (Swol_0917) or (Swol_1891).
- H2O + an N-formyl-L-methionylaminoacyl-tRNA -> a L-methionylaminoacyl-tRNA + formate + H+ in the CCO-CYTOSOL. 3.5.1.27-RXN (EC 3.5.1.88), encoded by Swol_1232.
- 2 S-adenosyl-L-methionine + adenine2503 in 23S rRNA + 2 a reduced [2Fe-2S] ferredoxin -> S-adenosyl-L-homocysteine + L-methionine + 5'-deoxyadenosine + a 2-methyladenine2503 in 23S rRNA + 2 an oxidized [2Fe-2S] ferredoxin in the CCO-CYTOSOL. 23S rRNA (adenine2503-C2)-methyltransferase (EC 2.1.1.192), encoded by Swol_1227.
- D-alanyl-D-alanine [CCO-EXTRACELLULAR] + ATP [CCO-CYTOSOL] + H2O [CCO-CYTOSOL] -> D-alanyl-D-alanine [CCO-CYTOSOL] + ADP [CCO-CYTOSOL] + phosphate [CCO-CYTOSOL] + H+ [CCO-CYTOSOL]. RXN1QHI-21-D-ALA-D-ALA/ATP/WATER//D-ALA-D-ALA/ADP/Pi/PROTON.49., encoded by Swol_2012.
- [L-Asp(4-L-Arg)] dipeptide [CCO-EXTRACELLULAR] + ATP [CCO-CYTOSOL] + H2O [CCO-CYTOSOL] -> [L-Asp(4-L-Arg)] dipeptide [CCO-CYTOSOL] + ADP [CCO-CYTOSOL] + phosphate [CCO-CYTOSOL] + H+ [CCO-CYTOSOL]. RXN1QHI-21-CPD-14415/ATP/WATER//CPD-14415/ADP/Pi/PROTON.45., encoded by Swol_2012.
- Nalpha,Nepsilon-diacetyl-lysyl-D-alanine [CCO-EXTRACELLULAR] + ATP [CCO-CYTOSOL] + H2O [CCO-CYTOSOL] -> Nalpha,Nepsilon-diacetyl-lysyl-D-alanine [CCO-CYTOSOL] + ADP [CCO-CYTOSOL] + phosphate [CCO-CYTOSOL] + H+ [CCO-CYTOSOL]. RXN1QHI-21-CPD-20746/ATP/WATER//CPD-20746/ADP/Pi/PROTON.45., encoded by Swol_2012.
- uridine2457 in 23S rRNA <-> a pseudouridine2457 in 23S rRNA in the CCO-CYTOSOL. 23S rRNA pseudouridine2457 synthase (EC 5.4.99.20), encoded by Swol_1286.
- salicyl-6-hydroxy-2-cyclohexene-on-oyl + H2O -> 6-hydroxy-2-cyclohexen-one-carboxylate + salicyl alcohol + H+ in the CCO-CYTOSOL. RXN-12252 (EC 3.1.1.1), encoded by Swol_0278.
- coenzyme A + 7-hydroxylaurate + ATP -> 7-hydroxylauroyl-CoA + diphosphate + AMP in the CCO-CYTOSOL. butanoate:CoA ligase (AMP-forming) (EC 6.2.1.3), encoded by Swol_1144.
- H2O + diphosphate -> H+ + 2 phosphate in the CCO-CYTOSOL. Pyrophosphate phosphohydrolase (EC 3.6.1.1), encoded by (Swol_0602) or (Swol_1064).
- FMNH2 + NAD+ <-> FMN + NADH + 2 H+ in the CCO-CYTOSOL. FMNH2:NAD+ oxidoreductase (EC 1.5.1.42), encoded by (Swol_1523) or (Swol_1510).
- FMNH2 + NADP+ <-> FMN + NADPH + 2 H+ in the CCO-CYTOSOL. FMNH2:NADP+ oxidoreductase (EC 1.5.1.38), encoded by (Swol_1523) or (Swol_1510).
- a cis-delta11-3-oxo-C30:1-[acp] + NADPH + H+ -> a cis-delta11-3-hydroxyC30:1-[acp] + NADP+ in the CCO-CYTOSOL. cis-delta11-3-oxo-C30:1-[acyl-carrier protein] reductase (EC 1.1.1.-), encoded by (Swol_1910) or (Swol_1850).
- L(or D)-O-phosphoserine + H2O + H+ -> serine + phosphate in the CCO-CYTOSOL. L-O-Phosphoserine phosphohydrolase (EC 3.1.3.3), encoded by (Swol_0642) or (Swol_1793) or (Swol_2060) or (Swol_2080).
- N2 [CCO-EXTRACELLULAR] -> N2 [CCO-CYTOSOL]. TRANS-RXN1QHI-31, no gene assigned.
- a (7Z)-3-oxohexacos-7-enoyl-[acp] + NADPH + H+ -> a (3R,7Z)-3-hydroxyhexacos-7-enoyl-[acp] + NADP+ in the CCO-CYTOSOL. cis-delta7-3-oxo-C26:1-[acyl-carrier protein] reductase (EC 1.1.1.-), encoded by (Swol_1910) or (Swol_1850).
- Fe3+ [CCO-EXTRACELLULAR] + ATP [CCO-CYTOSOL] + H2O [CCO-CYTOSOL] -> Fe3+ [CCO-CYTOSOL] + ADP [CCO-CYTOSOL] + phosphate [CCO-CYTOSOL] + H+ [CCO-CYTOSOL]. 3.6.3.30-RXN, encoded by (Swol_2478) or (Swol_2481) or (Swol_2431) or (Swol_0917) or (Swol_1891).
- (2R,3S)-3-isopropylmalate + NAD+ -> 4-methyl-2-oxopentanoate + CO2 + NADH in the CCO-CYTOSOL. 3-isopropylmalate dehydrogenase (EC 1.1.1.85), encoded by Swol_2140.
- 4-methyl-2-oxopentanoate + coenzyme A + NAD+ -> isovaleryl-CoA + CO2 + NADH in the CCO-CYTOSOL. 2KETO-4METHYL-PENTANOATE-DEHYDROG-RXN (EC 1.2.1.25), encoded by Swol_0795.
- isovaleryl-CoA + an [apo BCAA dehydrogenase E2 protein] N6-dihydrolipoyl-L-lysine -> a [apo BCAA dehydrogenase E2 protein] N6-S-[3-methylbutanoyl]dihydrolipoyl-L-lysine + coenzyme A in the CCO-CYTOSOL. ISOVALERYLCOA-DHLIPOAMIDE-RXN (EC 2.3.1.168), encoded by Swol_0795.
- 4-methyl-2-oxopentanoate + an [apo BCAA dehydrogenase E2 protein] N6-lipoyl-L-lysine + H+ -> a [apo BCAA dehydrogenase E2 protein] N6-S-[3-methylbutanoyl]dihydrolipoyl-L-lysine + CO2 in the CCO-CYTOSOL. 2-oxoisovalerate dehydrogenase (EC 1.2.4.4), encoded by Swol_0795.
- 3-[(7'-methylthio)heptyl]malate + NAD+ <-> 3-isopropyl-10-(methylthio)-2-oxodecanoate + NADH + H+ in the CCO-CYTOSOL. RXN-18200, encoded by Swol_2140.
- 3-isopropyl-10-(methylthio)-2-oxodecanoate + H+ -> 10-(methylthio)-2-oxodecanoate + CO2 in the CCO-CYTOSOL. RXN-18201, no gene assigned.
- K+ [CCO-CYTOSOL] -> K+ [CCO-EXTRACELLULAR]. Potassium uptake, encoded by (Swol_1178) or (Swol_1082).
- L-leucine [CCO-EXTRACELLULAR] + ATP [CCO-CYTOSOL] + H2O [CCO-CYTOSOL] -> L-leucine [CCO-CYTOSOL] + ADP [CCO-CYTOSOL] + phosphate [CCO-CYTOSOL] + H+ [CCO-CYTOSOL]. RXN1QHI-24-LEU/ATP/WATER//LEU/ADP/Pi/PROTON.33., encoded by (Swol_2552 and Swol_2555 and Swol_2556) or (Swol_2111 and Swol_2112 and Swol_2113).
- L-isoleucine [CCO-EXTRACELLULAR] + ATP [CCO-CYTOSOL] + H2O [CCO-CYTOSOL] -> L-isoleucine [CCO-CYTOSOL] + ADP [CCO-CYTOSOL] + phosphate [CCO-CYTOSOL] + H+ [CCO-CYTOSOL]. RXN1QHI-24-ILE/ATP/WATER//ILE/ADP/Pi/PROTON.33., encoded by (Swol_2552 and Swol_2555 and Swol_2556) or (Swol_2111 and Swol_2112 and Swol_2113).
- L-valine [CCO-EXTRACELLULAR] + ATP [CCO-CYTOSOL] + H2O [CCO-CYTOSOL] -> L-valine [CCO-CYTOSOL] + ADP [CCO-CYTOSOL] + phosphate [CCO-CYTOSOL] + H+ [CCO-CYTOSOL]. RXN1QHI-24-VAL/ATP/WATER//VAL/ADP/Pi/PROTON.33., encoded by (Swol_2552 and Swol_2555 and Swol_2556) or (Swol_2111 and Swol_2112 and Swol_2113).
- L-glutamine [CCO-EXTRACELLULAR] + ATP [CCO-CYTOSOL] + H2O [CCO-CYTOSOL] -> L-glutamine [CCO-CYTOSOL] + ADP [CCO-CYTOSOL] + phosphate [CCO-CYTOSOL] + H+ [CCO-CYTOSOL]. RXN1QHI-10, encoded by (Swol_1739) or (Swol_1070).
- hydrogenobyrinate + 2 L-glutamine + 2 ATP + 2 H2O -> 2 H+ + 2 L-glutamate + hydrogenobyrinate a,c-diamide + 2 ADP + 2 phosphate in the CCO-CYTOSOL. rxn06887 (EC 6.3.5.9), encoded by Swol_0744.
- cobyrinate + L-glutamine + ATP + H2O -> cob(II)yrinate c-monoamide + L-glutamate + ADP + phosphate + H+ in the CCO-CYTOSOL. RXN-14256, encoded by Swol_0744.
- cob(II)yrinate c-monoamide + L-glutamine + ATP + H2O -> cob(II)yrinate a,c-diamide + L-glutamate + ADP + phosphate + H+ in the CCO-CYTOSOL. RXN-14257, encoded by Swol_0744.
- 2 ATP + 2 cob(II)yrinate a,c-diamide + a [reduced flavoprotein] -> 2 adenosyl-cobyrinate a,c-diamide + 2 triphosphate + an [oxidized flavoprotein] + 2 H+ in the CCO-CYTOSOL. RXN-19339 (EC 2.5.1.17), encoded by Swol_0356.
- cobyrinate + 2 L-glutamine + 2 ATP + 2 H2O -> cob(II)yrinate a,c-diamide + 2 L-glutamate + 2 ADP + 2 phosphate + 2 H+ in the CCO-CYTOSOL. rxn06979 (EC 6.3.5.11), encoded by Swol_0744.
- 2-phospho-D-glycerate <-> 3-phospho-D-glycerate in the CCO-CYTOSOL. 3PGAREARR-RXN (EC 5.4.2.12), encoded by (Swol_0275) or (Swol_1301).
- XLXG xyloglucan oligosaccharide + H2O -> XXXG xyloglucan oligosaccharide + beta-D-galactose in the CCO-CYTOSOL. RXN-12399-CPD-13377/WATER//CPD-13375/GALACTOSE.37. (EC 3.2.1.23), encoded by Swol_1899.
- XLXG xyloglucan oligosaccharide + H2O -> XXXG xyloglucan oligosaccharide + Galactose in the CCO-CYTOSOL. xyloglucan XLXG oligosaccharide beta-galactosidase (EC 3.2.1.23), encoded by Swol_1899.
- octanoate [CCO-EXTRACELLULAR] -> octanoate [CCO-CYTOSOL]. TRANS-RXN1QHI-35, no gene assigned.
- octanoate + ATP + coenzyme A -> octanoyl-CoA + AMP + diphosphate in the CCO-CYTOSOL. fatty-acid--CoA ligase (octanoate), peroxisomal (EC 6.2.1.3), encoded by Swol_1144.
- a [lipoyl-carrier protein]-L-lysine + octanoate + ATP <-> a [lipoyl-carrier protein] N6-octanoyl-L-lysine + AMP + diphosphate + H+ in the CCO-CYTOSOL. RXN0-5098 (EC 6.3.1.20), encoded by Swol_1974.
- 5,10-methylene-tetrahydromethanopterin + 3-methyl-2-oxobutanoate + H2O <-> 2-dehydropantoate + tetrahydromethanopterin in the CCO-CYTOSOL. RXN-15635 (EC 2.1.2.11), encoded by Swol_0101.
- sulfate [CCO-EXTRACELLULAR] + ATP [CCO-CYTOSOL] + H2O [CCO-CYTOSOL] -> sulfate [CCO-CYTOSOL] + ADP [CCO-CYTOSOL] + phosphate [CCO-CYTOSOL] + H+ [CCO-CYTOSOL]. RXN1QHI-15, encoded by Swol_1632.
- 3-methyl-2-oxobutanoate + coenzyme A + NAD+ <-> isobutanoyl-CoA + CO2 + NADH in the CCO-CYTOSOL. 1.2.1.25-RXN, encoded by Swol_0795.
- tungstate [CCO-EXTRACELLULAR] + ATP [CCO-CYTOSOL] + H2O [CCO-CYTOSOL] -> tungstate [CCO-CYTOSOL] + ADP [CCO-CYTOSOL] + phosphate [CCO-CYTOSOL] + H+ [CCO-CYTOSOL]. RXN1QHI-14, encoded by Swol_1630.
- Fe3+ [CCO-EXTRACELLULAR] + ATP [CCO-CYTOSOL] + H2O [CCO-CYTOSOL] -> Fe3+ [CCO-CYTOSOL] + ADP [CCO-CYTOSOL] + phosphate [CCO-CYTOSOL] + H+ [CCO-CYTOSOL]. RXN1QHI-23-FE+3/ATP/WATER//FE+3/ADP/Pi/PROTON.35., encoded by (Swol_2431) or (Swol_0917) or (Swol_1891).
- adenosine 3'-monophosphate + H2O -> adenosine + phosphate in the CCO-CYTOSOL. 3'-Adenosine monophosphate phosphohydrolase (EC 3.1.3.6), encoded by Swol_1150.
- H+ [CCO-EXTRACELLULAR] + phosphate [CCO-EXTRACELLULAR] <-> H+ [CCO-CYTOSOL] + phosphate [CCO-CYTOSOL]. PIt6, encoded by Swol_1646.
- S-adenosyl-L-methionine + a guanine527 in 16S rRNA -> S-adenosyl-L-homocysteine + an N7-methylguanine527 in 16S rRNA in the CCO-CYTOSOL. 16S rRNA (guanine527-N7)-methyltransferase (EC 2.1.1.170), encoded by Swol_2570.
- pentanoate [CCO-EXTRACELLULAR] -> pentanoate [CCO-CYTOSOL]. TRANS-RXN1QHI-36, no gene assigned.
- a (3R)-3-hydroxyacyl-CoA <-> a cis-2-enoyl-CoA + H2O in the CCO-CYTOSOL. RXN-7838 (EC 4.2.1.17), encoded by (Swol_0650) or (Swol_2566) or (Swol_0790) or (Swol_1484) or (Swol_1936) or (Swol_2031) or (Swol_2129).
- an organic hydroperoxide + NADH + H+ -> an alcohol + H2O + NAD+ in the CCO-CYTOSOL. R4-RXN (EC 1.8.1.-), encoded by (Swol_2047) or (Swol_2182).
- 5,6-dihydrothymine + H2O <-> 3-(carbamoylamino)-2-methylpropanoate + H+ in the CCO-CYTOSOL. 5,6-Dihydrothymine amidohydrolase (EC 3.5.2.2), encoded by Swol_0975.
- alpha-D-xylopyranose [CCO-EXTRACELLULAR] + ATP [CCO-CYTOSOL] + H2O [CCO-CYTOSOL] -> alpha-D-xylopyranose [CCO-CYTOSOL] + ADP [CCO-CYTOSOL] + phosphate [CCO-CYTOSOL] + H+ [CCO-CYTOSOL]. RXN1QHI-5, encoded by (Swol_0424) or (Swol_0426) or (Swol_0414) or (Swol_0423 and Swol_0425).
- L-arginine [CCO-EXTRACELLULAR] + ATP [CCO-CYTOSOL] + H2O [CCO-CYTOSOL] -> L-arginine [CCO-CYTOSOL] + ADP [CCO-CYTOSOL] + phosphate [CCO-CYTOSOL] + H+ [CCO-CYTOSOL]. RXN1QHI-17, encoded by Swol_1739.
- ATP + a [DNA ligase]-L-lysine -> a [DNA ligase]-N6-(5'-adenylyl)-L-lysine + diphosphate + H+ in the CCO-CYTOSOL. RXN-17917, encoded by (Swol_1123) or (Swol_1124).
- ATP [CCO-CYTOSOL] + thiamine [CCO-EXTRACELLULAR] + H2O [CCO-CYTOSOL] -> ADP [CCO-CYTOSOL] + phosphate [CCO-CYTOSOL] + thiamine [CCO-CYTOSOL] + H+ [CCO-CYTOSOL]. Thiamin-ABC transport (EC 3.6.3.-), encoded by Swol_0416.
- S-adenosyl-L-methionine + guanine37 in tRNAPhe -> an N1-methylguanine37 in tRNAPhe + S-adenosyl-L-homocysteine + H+ in the CCO-CYTOSOL. RXN-14517 (EC 2.1.1.228), encoded by Swol_1493.
- a peptide with an N-terminal X-L-proline + H2O -> a proteinogenic amino acid + a peptide with an N-terminal L-proline + H+ in the CCO-CYTOSOL. 3.4.11.1-RXN (EC 3.4.11.9), encoded by Swol_0545.
- a peptidoglycan + H2O -> a deacetylated peptidoglycan + acetate in the CCO-CYTOSOL. BC1960 (EC 3.5.1.104), encoded by Swol_1069.
- (S)-3-hydroxyhexanoyl-CoA <-> trans-hex-2-enoyl-CoA + H2O in the CCO-CYTOSOL. (S)-Hydroxyhexanoyl-CoA hydro-lyase (EC 4.2.1.17), encoded by (Swol_2129) or (Swol_2031) or (Swol_1936) or (Swol_1484) or (Swol_0790) or (Swol_2566) or (Swol_0650).
- 3-[(4'-methylthio)butyl]malate + NAD+ -> 7-(methylthio)-2-oxoheptanoate + CO2 + NADH in the CCO-CYTOSOL. 3-(4'-methylthio)butylmalate oxidoreductase (decarboxylating) (EC 1.1.1.85), encoded by Swol_2140.